Arginine and proline metabolism in Parabacteroides distasonis ATCC 8503
Subsystem of Parabacteroides distasonis ATCC 8503 (medlocklab/iterative_pfba), a genome-scale metabolic model of Parabacteroides distasonis ATCC 8503. It holds 21 reactions and 19 genes.
The model file names no subsystems; reactions are grouped by the subsystem or pathway that their identifiers have in BiGG, VMH, KEGG or MetaCyc, so a group may be only a fragment of its pathway.

1. Creatinine iminohydrolase, EC 3.5.4.1, 3.5.4.21
   H2O + H+ + Creatinine ⇌ NH3 + N-Methylhydantoin  (cytosol)
   Genes: 435591_._13_._peg_._3456

2. 1-Pyrroline-4-hydroxy-2-carboxylate aminohydrolase (decyclizing), EC 3.5.4.22
   NH3 + 2,5-Dioxopentanoate → H2O + H+ + 1-Pyrroline-4-hydroxy-2-carboxylate  (cytosol)
   Genes: 435591_._13_._peg_._3653

3. carbamoyl-phosphate:N2-succinyl-L-ornithine carbamoyltransferase, EC 2.1.3.11
   H+ + Carbamoylphosphate + N2-Succinyl-L-ornithine ⇌ Phosphate + N-Succinyl-L-citrulline  (cytosol)
   Genes: 435591_._13_._peg_._2244

4. gamma-glutamyl-gamma aminobutyric acid dehydrogenase, EC 1.2.1.-
   H2O + NADP + gamma-glutamyl-gamma-butyraldehyde → NADPH + 2 H+ + gamma-Glutamyl-GABA  (cytosol)
   Genes: 435591_._13_._peg_._3230

5. L-arginine carboxy-lyase (agmatine-forming), EC 4.1.1.19
   L-Arginine + H+ → CO2 + Agmatine  (cytosol)
   Genes: 435591_._13_._peg_._1184

6. Agmatine iminohydrolase, EC 3.5.3.12
   H2O + Agmatine → NH3 + N-Carbamoylputrescine  (cytosol)
   Genes: 435591_._13_._peg_._1160

7. L-Arginine amidinohydrolase, EC 3.5.3.1
   H2O + L-Arginine → Ornithine + Urea  (cytosol)
   Genes: 435591_._13_._peg_._1750 or 435591_._13_._peg_._2649

8. L-ornithine carboxy-lyase (putrescine-forming), EC 4.1.1.17
   Ornithine + H+ → CO2 + Putrescine  (cytosol)
   Genes: 435591_._13_._peg_._2005

9. L-ornithine ammonia-lyase (cyclizing; L-proline-forming), EC 4.3.1.12
   Ornithine → NH3 + L-Proline  (cytosol)
   Genes: 435591_._13_._peg_._1451

10. L-Proline:NADP+ 5-oxidoreductase, EC 1.5.1.2
   NADP + L-Proline ⇌ NADPH + 2 H+ + 1-Pyrroline-5-carboxylate  (cytosol)
   Genes: 435591_._13_._peg_._2234

11. L-Proline:NAD+ 5-oxidoreductase, EC 1.5.1.2
   NAD + L-Proline ⇌ NADH + 2 H+ + 1-Pyrroline-5-carboxylate  (cytosol)
   Genes: 435591_._13_._peg_._2234

12. N2-Acetyl-L-ornithine amidohydrolase, EC 3.5.1.14, 3.5.1.16
   H2O + N-Acetylornithine ⇌ Acetate + Ornithine  (cytosol)
   Genes: 435591_._13_._peg_._800

13. L-Arginine:4-aminobutanoate amidinotransferase, EC 2.1.4.1
   L-Arginine + GABA ⇌ Ornithine + 4-Guanidinobutanoate  (cytosol)
   Genes: 435591_._13_._peg_._2958

14. L-Ornithine:2-oxo-acid aminotransferase, EC 2.6.1.13
   2-Oxoglutarate + Ornithine ⇌ L-Glutamate + L-Glutamate5-semialdehyde  (cytosol)
   Genes: 435591_._13_._peg_._2650

15. ATP:L-glutamate 5-phosphotransferase, EC 2.7.2.11
   ATP + L-Glutamate ⇌ ADP + L-Glutamyl 5-phosphate  (cytosol)
   Genes: 435591_._13_._peg_._2241

16. L-glutamate-5-semialdehyde:NADP+ 5-oxidoreductase (phosphorylating), EC 1.2.1.41
   NADPH + H+ + L-Glutamyl 5-phosphate → NADP + Phosphate + L-Glutamate5-semialdehyde  (cytosol)
   Genes: 435591_._13_._peg_._2242

17. L-glutamate 5-semialdehyde dehydratase (spontaneous)
   L-Glutamate5-semialdehyde → H2O + H+ + 1-Pyrroline-5-carboxylate  (cytosol)

18. L-Glutamate 5-semialdehyde:NAD+ oxidoreductase, EC 1.2.1.88, 1.5.1.12
   H2O + NAD + L-Glutamate5-semialdehyde → NADH + L-Glutamate + 2 H+  (cytosol)
   Genes: 435591_._13_._peg_._2236

19. carbamoyl-phosphate:N2-acetyl-L-ornithine carbamoyltransferase, EC 2.1.3.9
   Carbamoylphosphate + N-Acetylornithine → Phosphate + H+ + N-Acetyl-L-citrulline  (cytosol)
   Genes: 435591_._13_._peg_._1658

20. 4-aminobutanal:NAD+ 1-oxidoreductase, EC 1.2.1.-, 1.2.1.19, 1.2.1.3
   H2O + NAD + 4-Aminobutanal → NADH + 2 H+ + GABA  (cytosol)
   Genes: 435591_._13_._peg_._3230 or 435591_._13_._peg_._2071

21. rxn05126, EC 1.2.1.-
   H2O + NAD + gamma-glutamyl-gamma-butyraldehyde → NADH + 2 H+ + gamma-Glutamyl-GABA  (cytosol)
   Genes: 435591_._13_._peg_._3230

Genes: 435591_._13_._peg_._2241, 435591_._13_._peg_._3456, 435591_._13_._peg_._2005, 435591_._13_._peg_._3653, 435591_._13_._peg_._2244, 435591_._13_._peg_._3230, 435591_._13_._peg_._1451, 435591_._13_._peg_._1184, 435591_._13_._peg_._1750, 435591_._13_._peg_._2649, 435591_._13_._peg_._2234, 435591_._13_._peg_._1658, 435591_._13_._peg_._800, 435591_._13_._peg_._2958, 435591_._13_._peg_._2071, 435591_._13_._peg_._2242, 435591_._13_._peg_._2650, 435591_._13_._peg_._2236, 435591_._13_._peg_._1160